Folate biosynthesis in an organism or community that the file does not name
Subsystem of iMF721_SMBL3FBC2 (mdziurzynski/tac125-metabolic-model), a genome-scale metabolic model of an organism or community that the file does not name. It holds 15 reactions and 14 genes.
The model file names no subsystems; reactions are grouped by the subsystem or pathway that their identifiers have in BiGG, VMH, KEGG or MetaCyc, so a group may be only a fragment of its pathway.

reaction | equation | compartment | EC | gene rule | PMID
GTP 7,8-8,9-dihydrolase | H2O + GTP → Formamidopyrimidine nucleoside triphosphate | cytosol | 3.5.4.16 | PSHA_RS00375 or PSHA_RS02675 | -
Formamidopyrimidine nucleoside triphosphate 7,8-8,9-dihydrolase | H2O + Formamidopyrimidine nucleoside triphosphate ⇌ Formate + H+ + 2,5-Diaminopyrimidine nucleoside triphosphate | cytosol | 3.5.4.16 | PSHA_RS00375 or PSHA_RS02675 | -
GTP 7,8-8,9-dihydrolase | 2,5-Diaminopyrimidine nucleoside triphosphate ⇌ 2,5-Diamino-6-(5'-triphosphoryl-3',4'-trihydroxy-2'-oxopentyl)- amino-4-oxopyrimidine | cytosol | 3.5.4.16 | PSHA_RS00375 or PSHA_RS02675 | -
2-Amino-4-hydroxy-6-(erythro-1,2,3-trihydroxypropyl) | 2,5-Diamino-6-(5'-triphosphoryl-3',4'-trihydroxy-2'-oxopentyl)- amino-4-oxopyrimidine → H2O + 7,8-Dihydroneopterin 3'-triphosphate | cytosol | 3.5.4.16 | PSHA_RS00375 or PSHA_RS02675 | -
2-Amino-4-hydroxy-6-(erythro-1,2,3-trihydroxypropyl) | 3 H2O + 7,8-Dihydroneopterin 3'-triphosphate → 3 Phosphate + 3 H+ + Dihydroneopterin | cytosol | 3.1.3.1 | PSHA_RS14625 and PSHA_RS14620 and PSHA_RS17240 | -
2-Amino-4-hydroxy-6-(D-erythro-1,2,3-trihydroxypropyl)-7,8- | Dihydroneopterin ⇌ Glycolaldehyde + 6-hydroxymethyl dihydropterin | cytosol | 4.1.2.25 | PSHA_RS11355 | -
ATP:2-amino-4-hydroxy-6-hydroxymethyl-7,8-dihydropteridine | ATP + 6-hydroxymethyl dihydropterin → AMP + 2-Amino-4-hydroxy-6-hydroxymethyl-7-8-dihydropteridinediphosphate | cytosol | 2.7.6.3 | PSHA_RS11350 or PSHA_RS02960 | -
2-Amino-4-hydroxy-6-hydroxymethyl-7,8-dihydropteridine- | ABEE + 2-Amino-4-hydroxy-6-hydroxymethyl-7-8-dihydropteridinediphosphate ⇌ PPi + Dihydropteroate | cytosol | 2.5.1.15 | PSHA_RS04250 | -
2-Amino-4-hydroxy-6-hydroxymethyl-7,8-dihydropteridine:4- | ABEE + 6-hydroxymethyl dihydropterin ⇌ H2O + Dihydropteroate | cytosol | 2.5.1.15 | PSHA_RS04250 | -
7,8-dihydropteroate:L-glutamate ligase (ADP-forming) | ATP + L-Glutamate + Dihydropteroate → ADP + Phosphate + H+ + Dihydrofolate | cytosol | 6.3.2.17 | PSHA_RS10265 | -
NADH:6,7-dihydropteridine oxidoreductase | NADH + H+ + Dihydrobiopterin ⇌ NAD + Tetrahydrobiopterin | cytosol | 1.5.1.34 | PSHA_RS06090 | -
NADPH:6,7-dihydropteridine oxidoreductase | NADPH + H+ + Dihydrobiopterin ⇌ NADP + Tetrahydrobiopterin | cytosol | 1.5.1.34 | PSHA_RS06090 | -
chorismate:L-glutamine aminotransferase | L-Glutamine + Chorismate ⇌ L-Glutamate + ADC | cytosol | 2.6.1.85 | PSHA_RS06370 or PSHA_RS05780 | -
Tetrahydrofolate:L-glutamate gamma-ligase (ADP-forming) | ATP + L-Glutamate + Tetrahydrofolate → ADP + Phosphate + H+ + THF-L-glutamate | cytosol | 6.3.2.17 | PSHA_RS10265 | -
4-amino-4-deoxychorismate pyruvate-lyase | ADC → Pyruvate + H+ + ABEE | cytosol | 4.1.3.38 | PSHA_RS08850 | -